One subsystem of Lahtvee2016 - Automatically generated model for S. cerevisiae - osmo400_1 (BioModels MODEL1511100012), a genome-scale metabolic model of Saccharomyces cerevisiae: 30 reactions.

reaction | equation | compartment | EC | gene rule | PMID
Mevalonate kinase | ATP + (R)-mevalonate -> ADP + (R)-5-phosphomevalonate | cytosol | 2.7.1.36 | - | -
Phosphomevalonate kinase | ATP + (R)-5-phosphomevalonate -> ADP + (R)-5-diphosphomevalonate | cytosol | 2.7.4.2 | - | -
Diphosphomevalonate decarboxylase | ATP + (R)-5-diphosphomevalonate -> ADP + isopentenyl diphosphate + CO2 + phosphate | cytosol | 4.1.1.33 | - | -
Dimethylallyltranstransferase | isopentenyl diphosphate + dimethylallyl diphosphate -> geranyl diphosphate + diphosphate | cytosol | 2.5.1.1 | - | -
Geranyltranstransferase | geranyl diphosphate + isopentenyl diphosphate -> 2-trans,6-trans-farnesyl diphosphate + diphosphate | cytosol | 2.5.1.10 | - | -
Squalene synthetase | 2 2-trans,6-trans-farnesyl diphosphate -> presqualene diphosphate + diphosphate | cytosol | 2.5.1.21 | - | -
Squalene synthetase | NADPH + presqualene diphosphate -> NADP(+) + squalene + diphosphate | cytosol | 2.5.1.21 | - | -
3-hydroxy-3-methylglutaryl-coenzyme A reductase 1 | 2 NADP(+) + coenzyme A + (R)-mevalonate <-> 2 NADPH + (S)-3-hydroxy-3-methylglutaryl-CoA | cytosol | 1.1.1.34 | - | -
Hydroxymethylglutaryl-CoA synthase | coenzyme A + (S)-3-hydroxy-3-methylglutaryl-CoA <-> acetyl-CoA + acetoacetyl-CoA + H2O | cytosol | 2.3.3.10 | - | -
Squalene monooxygenase | NADPH + squalene + O2 -> NADP(+) + (S)-2,3-epoxysqualene + H2O | cytosol | 1.14.13.132 | - | -
Lanosterol synthase | (S)-2,3-epoxysqualene -> lanosterol | cytosol | 5.4.99.7 | - | -
Cytochrome P450 51 | 3 NADPH + lanosterol + 3 O2 -> 3 NADP(+) + 4,4-dimethylcholesta-8,14,24-trienol + formate + 4 H2O | cytosol | 1.14.13.70 | - | -
C-14 sterol reductase | NADPH + 4,4-dimethylcholesta-8,14,24-trienol -> NADP(+) + 4,4-dimethylzymosterol | cytosol | 1.3.1.70 | - | -
C-4 methylsterol oxidase | 4,4-dimethylzymosterol + 3 O2 -> intermediate methylzymosterol I | cytosol | 1.14.13.72 | - | -
Sterol-4-alpha-carboxylate 3-dehydrogenase, decarboxylating | intermediate methylzymosterol I -> CO2 + intermediate methylzymosterol II | cytosol | 1.1.1.170 | - | -
3-keto-steroid reductase | NADPH + intermediate methylzymosterol II -> NADP(+) + 4alpha-methylzymosterol | cytosol | 1.1.1.270 | - | -
C-4 methylsterol oxidase | 4alpha-methylzymosterol + 3 O2 -> intermediate zymosterol I | cytosol | 1.14.13.72 | - | -
Sterol-4-alpha-carboxylate 3-dehydrogenase, decarboxylating | intermediate zymosterol I -> CO2 + intermediate zymosterol II | cytosol | 1.1.1.170 | - | -
3-keto-steroid reductase | NADPH + intermediate zymosterol II -> NADP(+) + zymosterol | cytosol | 1.1.1.270 | - | -
Sterol 24-C-methyltransferase | S-adenosyl-L-methionine + zymosterol -> S-adenosyl-L-homocysteine + fecosterol | cytosol | 2.1.1.41 | - | -
C-8 sterol isomerase | fecosterol -> episterol | cytosol | 5.-.-.- | - | -
C-5 sterol desaturase | NADPH + episterol + O2 -> NADP(+) + 2 H2O + 5,7,24(28)-ergostatrienol | cytosol | 1.3.3.- | - | -
Cytochrome P450 61 | NADPH + 5,7,24(28)-ergostatrienol -> NADP(+) + ergosta-5,7,22,24(28)-tetraen-3beta-ol | cytosol | 1.14.14.- | - | -
Delta(24(24(1)))-sterol reductase | NADPH + ergosta-5,7,22,24(28)-tetraen-3beta-ol -> NADP(+) + ergosterol | cytosol | 1.3.1.71 | - | -
Sterol O-acyltransferase | ergosterol + acyl CoAs -> coenzyme A + ergosterol-ester | cytosol | 2.3.1.26 | - | -
Sterol esterase | H2O + ergosterol-ester -> ergosterol + acyl acids | cytosol | 3.1.1.13 | - | -
Isopentenyl-diphosphate Delta-isomerase | isopentenyl diphosphate <-> dimethylallyl diphosphate | cytosol | 5.3.3.2 | - | -
Mevalonate kinase | (R)-mevalonate + CTP -> (R)-5-phosphomevalonate + CDP | cytosol | 2.7.1.36 | - | -
Mevalonate kinase | GTP + (R)-mevalonate -> GDP + (R)-5-phosphomevalonate | cytosol | 2.7.1.36 | - | -
Mevalonate kinase | (R)-mevalonate + UTP -> (R)-5-phosphomevalonate + UDP | cytosol | 2.7.1.36 | - | -

Subsystem: Sterol biosynthesis